One subsystem of AC (cumbof/muODE), a genome-scale metabolic model of an organism or community that the file does not name: 39 reactions and 5 genes.

reaction | equation | compartment | EC | gene rule | PMID
Butanoate:CoA ligase (AMP-forming) | ATP + CoA + Butyrate -> PPi + H+ + AMP + Butyryl-CoA | cytosol | 6.2.1.2, 6.2.1.3 | - | -
Palmitate:CoA ligase (AMP-forming) | ATP + CoA + Palmitate -> PPi + H+ + AMP + Palmitoyl-CoA | cytosol | 6.2.1.2, 6.2.1.3 | - | -
acyl-CoA oxidase (hexadecanoyl-CoA), peroxisomal | O2 + Palmitoyl-CoA -> H2O2 + (2E)-Hexadecenoyl-CoA | cytosol | 1.3.3.6 | CP102254_1_1026 or CP102254_1_1076 or CP102254_1_1141 or CP102254_1_3114 | -
(S)-Hydroxyoctanoyl-CoA:NAD+ oxidoreductase | NAD + (S)-Hydroxyoctanoyl-CoA <-> H+ + NADH + 3-Oxooctanoyl-CoA | cytosol | 1.1.1.35 | CP102254_1_2106 | -
FACOAL140(ISO) | ATP + CoA + fa1 -> PPi + AMP + fa1coa | cytosol | 6.2.1.2, 6.2.1.3 | - | -
FACOAL150(anteiso) | ATP + CoA + fa4 -> PPi + AMP + fa4coa | cytosol | 6.2.1.2, 6.2.1.3 | - | -
FACOAL150(ISO) | ATP + CoA + fa3 -> PPi + AMP + fa3coa | cytosol | 6.2.1.2, 6.2.1.3 | - | -
FACOAL160(ISO) | ATP + CoA + fa6 -> PPi + AMP + fa6coa | cytosol | 6.2.1.2, 6.2.1.3 | - | -
FACOAL170(anteiso) | ATP + CoA + fa12 -> PPi + AMP + fa12coa | cytosol | 6.2.1.2, 6.2.1.3 | - | -
FACOAL170(ISO) | ATP + CoA + fa11 -> PPi + AMP + fa11coa | cytosol | 6.2.1.2, 6.2.1.3 | - | -
acyl-coenzyme A ligase | ATP + CoA + Myristic acid -> PPi + H+ + AMP + Myristoyl-CoA | cytosol | 6.2.1.2, 6.2.1.3 | - | -
acyl-CoA oxidase | O2 + Myristoyl-CoA -> H2O2 + (2E)-Tetradecenoyl-CoA | cytosol | 1.3.3.6 | CP102254_1_1026 or CP102254_1_1076 or CP102254_1_1141 or CP102254_1_3114 | -
fatty-acid-CoA ligase (decanoate transport via vectoral Co-A coupling) | ATP [cytosol] + CoA [cytosol] + H+ [extracellular space] + Decanoate [extracellular space] -> PPi [cytosol] + 2 H+ [cytosol] + AMP [cytosol] + Decanoyl-CoA [cytosol] | several | 6.2.1.2, 6.2.1.3 | - | -
acyl-CoA oxidase (decanoyl-CoA), peroxisomal | O2 + Decanoyl-CoA -> H2O2 + (2E)-Decenoyl-CoA | cytosol | 1.3.3.6 | CP102254_1_1026 or CP102254_1_1076 or CP102254_1_1141 or CP102254_1_3114 | -
fatty-acid-CoA ligase (dodecanoate transport via vectoral Co-A coupling) | ATP [cytosol] + CoA [cytosol] + H+ [extracellular space] + ddca [extracellular space] -> PPi [cytosol] + 2 H+ [cytosol] + AMP [cytosol] + Lauroyl-CoA [cytosol] | several | 6.2.1.2, 6.2.1.3 | - | -
acyl-CoA oxidase (dodecanoyl-CoA), peroxisomal | O2 + Lauroyl-CoA -> H2O2 + (2E)-Dodecenoyl-CoA | cytosol | 1.3.3.6 | CP102254_1_1026 or CP102254_1_1076 or CP102254_1_1141 or CP102254_1_3114 | -
fatty-acid-CoA ligase (tetradecanoate transport via vectoral Co-A coupling) | ATP [cytosol] + CoA [cytosol] + H+ [extracellular space] + Myristic acid [extracellular space] -> PPi [cytosol] + 2 H+ [cytosol] + AMP [cytosol] + Myristoyl-CoA [cytosol] | several | 6.2.1.2, 6.2.1.3 | - | -
fatty-acid-CoA ligase (tetradecenoate transport via vectoral Co-A coupling) | ATP [cytosol] + CoA [cytosol] + H+ [extracellular space] + tetradecenoate [extracellular space] -> PPi [cytosol] + H+ [cytosol] + AMP [cytosol] + Tetradecenoyl-CoA [cytosol] | several | 6.2.1.2, 6.2.1.3 | - | -
fatty-acid-CoA ligase (hexadecanoate transport via vectoral Co-A coupling) | ATP [cytosol] + CoA [cytosol] + H+ [extracellular space] + Palmitate [extracellular space] -> PPi [cytosol] + 2 H+ [cytosol] + AMP [cytosol] + Palmitoyl-CoA [cytosol] | several | 6.2.1.2, 6.2.1.3 | - | -
fatty-acid-CoA ligase (hexadecenoate transport via vectoral Co-A coupling) | ATP [cytosol] + CoA [cytosol] + H+ [extracellular space] + hexadecenoate [extracellular space] -> PPi [cytosol] + H+ [cytosol] + AMP [cytosol] + Hexadecenoyl-CoA [cytosol] | several | 6.2.1.2, 6.2.1.3 | - | -
fatty-acid-CoA ligase (octadecanoate transport via vectoral Co-A coupling) | ATP [cytosol] + CoA [cytosol] + H+ [extracellular space] + ocdca [extracellular space] -> PPi [cytosol] + 2 H+ [cytosol] + AMP [cytosol] + strcoa [cytosol] | several | 6.2.1.2, 6.2.1.3 | - | -
acyl-CoA oxidase (octadecanoyl-CoA), peroxisomal | H+ + O2 + strcoa -> H2O2 + (2E)-Octadecenoyl-CoA | cytosol | 1.3.3.6 | CP102254_1_1026 or CP102254_1_1076 or CP102254_1_1141 or CP102254_1_3114 | -
fatty-acid-CoA ligase (octadecenoate transport via vectoral Co-A coupling) | ATP [cytosol] + CoA [cytosol] + H+ [extracellular space] + octadecenoate [extracellular space] -> PPi [cytosol] + H+ [cytosol] + AMP [cytosol] + Octadecenoyl-CoA [cytosol] | several | 6.2.1.2, 6.2.1.3 | - | -
fatty-acid-CoA ligase (hexanoate transport via vectoral Co-A coupling) | ATP [cytosol] + CoA [cytosol] + H+ [extracellular space] + Hexanoate [extracellular space] -> PPi [cytosol] + 2 H+ [cytosol] + AMP [cytosol] + Hexanoyl-CoA [cytosol] | several | 6.2.1.2, 6.2.1.3 | - | -
fatty-acid-CoA ligase (octanoate transport via vectoral Co-A coupling) | ATP [cytosol] + CoA [cytosol] + H+ [extracellular space] + octanoate [extracellular space] -> PPi [cytosol] + 2 H+ [cytosol] + AMP [cytosol] + Octanoyl-CoA [cytosol] | several | 6.2.1.2, 6.2.1.3 | - | -
octanoyl-CoA ligase | ATP + CoA + octanoate -> PPi + H+ + AMP + Octanoyl-CoA | cytosol | 6.2.1.2, 6.2.1.3 | - | -
fatty-acid--CoA ligase (octadecynoate) | ATP + CoA + octadecynoate -> PPi + AMP + Octadecynoyl-CoA | cytosol | 6.2.1.2, 6.2.1.3 | - | -
acyl-coenzyme A ligase | ATP + CoA + ocdca -> PPi + H+ + AMP + strcoa | cytosol | 6.2.1.2, 6.2.1.3 | - | -
acyl-coenzyme A ligase | ATP + CoA + ddca -> PPi + H+ + AMP + Lauroyl-CoA | cytosol | 6.2.1.2, 6.2.1.3 | - | -
fatty-acid--CoA ligase (decanoate), peroxisomal | ATP + CoA + Decanoate -> PPi + H+ + AMP + Decanoyl-CoA | cytosol | 6.2.1.2, 6.2.1.3 | - | -
fatty-acid--CoA ligase (Iso-C16:1) | ATP + CoA + Fatty acid (Iso-C16:1) <-> PPi + H+ + AMP + Iso-C16:1 CoA | cytosol | 6.2.1.2, 6.2.1.3 | - | -
fatty-acid--CoA ligase (anteiso-C17:1) | ATP + CoA + Fatty acid (Anteiso-C17:1) <-> PPi + H+ + AMP + Anteiso-C17:1 CoA | cytosol | 6.2.1.2, 6.2.1.3 | - | -
fatty-acid--CoA ligase (Iso-C17:1) | ATP + CoA + Fatty acid (Iso-C17:1) <-> PPi + H+ + AMP + Iso-C17:1 CoA | cytosol | 6.2.1.2, 6.2.1.3 | - | -
fatty-acid--CoA ligase (Iso-C14:0) | ATP + CoA + fa1 -> PPi + AMP + Iso-C14:0 CoA | cytosol | 6.2.1.2, 6.2.1.3 | - | -
fatty-acid--CoA ligase (anteiso-C15:0) | ATP + CoA + fa4 -> PPi + AMP + Anteiso-C15:0 CoA | cytosol | 6.2.1.2, 6.2.1.3 | - | -
fatty-acid--CoA ligase (Iso-C15:0) | ATP + CoA + fa3 -> PPi + AMP + Iso-C15:0 CoA | cytosol | 6.2.1.2, 6.2.1.3 | - | -
fatty-acid--CoA ligase (Iso-C16:0) | ATP + CoA + fa6 -> PPi + AMP + Iso-C16:0 CoA | cytosol | 6.2.1.2, 6.2.1.3 | - | -
fatty-acid--CoA ligase (Iso-C17:0) | ATP + CoA + fa11 -> PPi + AMP + Iso-C17:0 CoA | cytosol | 6.2.1.2, 6.2.1.3 | - | -
acyl coa transferase (c18:1(c9)) | ATP + CoA + Oleate -> PPi + H+ + AMP + cis-octadec-9-enoyl-coa | cytosol | 6.2.1.2, 6.2.1.3 | - | -

Genes: CP102254_1_2106, CP102254_1_1026, CP102254_1_1076, CP102254_1_1141, CP102254_1_3114

Subsystem: 6-gingerol analog biosynthesis (engineered)